AGORA2 Helicobacter pylori GAM121Aii: Nucleotide interconversion
Organism: Helicobacter pylori GAM121Aii
56 reactions and 28 genes.
Reactions are grouped by the subsystem they have in other AGORA2 strains.

1. 2,3-Cyclic UMP 3-nucleotidohydrolase (23PDE2), EC 3.1.4.16
   2,3-cyclic UMP(1-) + H2O => 3-UMP(2-) + H+  (cytoplasm)
   Genes: HMPREF1402_RS02880

2. 2,3-Cyclic CMP 3-nucleotidohydrolase (23PDE4), EC 3.1.4.16
   2,3-Cyclic CMP + H2O => 3-cmp + H+  (cytoplasm)
   Genes: HMPREF1402_RS02880

3. 2,3-Cyclic AMP 3-nucleotidohydrolase (23PDE7), EC 3.1.4.16
   2,3-Cyclic AMP + H2O => 3-AMP(2-) + H+  (cytoplasm)
   Genes: HMPREF1402_RS02880

4. 2,3-Cyclic GMP 3-nucleotidohydrolase (23PDE9), EC 3.1.4.16
   2,3-Cyclic GMP + H2O => 3-GMP + H+  (cytoplasm)
   Genes: HMPREF1402_RS02880

5. Adenylate Kinase (ADK1), EC 2.7.4.3
   AMP + ATP <=> 2 ADP  (cytoplasm)
   Genes: 1159030.3.1547_17.peg

6. adenylate kinase (Inorganic triphosphate) (ADK2), EC 2.7.4.3
   AMP + triphosphate(5-) <=> ADP + Diphosphate  (cytoplasm)
   Genes: HMPREF1402_RS08050 or WP_001939728.1

7. Adentylate Kinase (GTP) (ADK3), EC 2.7.4.10, 2.7.4.4
   AMP + GTP <=> ADP + GDP  (cytoplasm)
   Genes: 1159030.3.1547_17.peg

8. 3, 5-Bisphosphate Nucleotidase (BPNT), EC 3.1.3.7, 3.1.3.97
   H2O + adenosine 3,5-bismonophosphate(4-) => AMP + phosphate  (cytoplasm)

9. Deoxyguanylate Kinase (dGMP:ATP) (DGK1), EC 2.7.4.12, 2.7.4.13, 2.7.4.8
   ATP + dGMP <=> ADP + dGDP  (cytoplasm)
   Genes: WP_001058031.1 or HMPREF1402_RS04835 or HMPREF1402_RS04835 or WP_001058031.1

10. adenylate kinase (dGTP) (ADK9)
   AMP + dGTP <=> ADP + dGDP  (cytoplasm)
   Genes: 1159030.3.1547_17.peg

11. Nucleoside-Diphosphate Kinase (ATP:dGDP) (NDPK5), EC 2.7.4.6
   ATP + dGDP <=> ADP + dGTP  (cytoplasm)
   Genes: HMPREF1402_RS05445 or WP_001935101.1

12. Deoxyuridine Phosphorylase (DURIPP), EC 2.4.2.1, 2.4.2.2, 2.4.2.3, 2.4.2.4
   Deoxyuridine + phosphate <=> 2-Deoxy-D-ribose 1-phosphate + uracil  (cytoplasm)
   Genes: HMPREF1402_RS04130 or WP_000187732.1 or WP_000922971.1

13. Nucleoside-Diphosphate Kinase (ATP:GDP) (NDPK1), EC 2.7.4.6
   ATP + GDP <=> ADP + GTP  (cytoplasm)
   Genes: HMPREF1402_RS05445 or WP_001935101.1

14. Nucleoside-Diphosphate Kinase (ATP:DIDP) (NDPK10), EC 2.7.4.6
   ATP + dIDP <=> ADP + dITP(4-)  (cytoplasm)
   Genes: WP_001935101.1

15. Nucleoside-Diphosphate Kinase (ATP:UDP) (NDPK2), EC 2.7.4.6
   ATP + UDP <=> ADP + UTP  (cytoplasm)
   Genes: 1159030.3.1024_16.peg

16. CTP Synthase (NH3) (CTPS1), EC 6.3.4.2
   ATP + Ammonium + UTP => ADP + CTP + 2 H+ + phosphate  (cytoplasm)
   Genes: HMPREF1402_RS04730

17. adenylate kinase (CTP) (ADK5)
   AMP + CTP <=> ADP + CDP  (cytoplasm)
   Genes: 1159030.3.1547_17.peg

18. Nucleoside-Diphosphate Kinase (ATP:CDP) (NDPK3), EC 2.7.4.6
   ATP + CDP <=> ADP + CTP  (cytoplasm)
   Genes: HMPREF1402_RS05445 or WP_001935101.1

19. dCTP deaminase (DCTPD2), EC 3.5.4.13
   CTP + H2O + H+ => Ammonium + UTP  (cytoplasm)
   Genes: HMPREF1402_RS08260 or WP_001937623.1

20. Uridine triphosphate:AMP phosphotransferase (UTPATPT), EC 2.7.4.10
   AMP + UTP <=> ADP + UDP  (cytoplasm)
   Genes: 1159030.3.1547_17.peg

21. Ribonucleoside-Diphosphate Reductase (CDP) (RNDR3), EC 1.17.4.1
   CDP + Reduced thioredoxin => dCDP + H2O + Oxidized thioredoxin  (cytoplasm)
   Genes: HMPREF1402_RS08300 or HMPREF1402_RS10410

22. adenylate kinase (dCTP) (ADK8)
   AMP + dCTP <=> ADP + dCDP  (cytoplasm)
   Genes: 1159030.3.1547_17.peg

23. Nucleoside-Diphosphate Kinase (ATP:dCDP) (NDPK7), EC 2.7.4.6
   ATP + dCDP <=> ADP + dCTP  (cytoplasm)
   Genes: HMPREF1402_RS05445 or WP_001935101.1

24. dCTP deaminase (DCTPD), EC 3.5.4.13
   dCTP + H2O + H+ => dUTP + Ammonium  (cytoplasm)
   Genes: HMPREF1402_RS08260 or WP_001937623.1

25. adenylate kinase (dUTP) (ADK11)
   AMP + dUTP <=> ADP + dUDP  (cytoplasm)
   Genes: 1159030.3.1547_17.peg

26. Nucleoside-Diphosphate Kinase (ATP:dUDP) (NDPK6), EC 2.7.4.6
   ATP + dUDP <=> ADP + dUTP  (cytoplasm)
   Genes: HMPREF1402_RS05445 or WP_001935101.1

27. ATP:dUMP Phosphotransferase (URIDK3), EC 3.2.1.18
   ATP + dUMP <=> ADP + dUDP  (cytoplasm)
   Genes: WP_001058031.1 or HMPREF1402_RS04835 or WP_001939908.1

28. Nucleoside-Diphosphate Kinase (ATP:IDP) (NDPK9), EC 2.7.4.6
   ATP + IDP(3-) <=> ADP + ITP(3-)  (cytoplasm)
   Genes: HMPREF1402_RS05445 or WP_001935101.1

29. ATP:nucleoside-phosphate phosphotransferase (NPPH)
   ATP + Nucleoside phosphate <=> ADP + Nucleoside diphosphate  (cytoplasm)
   Genes: WP_001058031.1 or HMPREF1402_RS04835

30. 5-Nucleotidase (dAMP) (NTD6), EC 3.1.3.5, 3.1.3.89
   dAMP(2-) + H2O => 2-deoxyadenosine + phosphate  (cytoplasm)
   Genes: WP_001939005.1

31. 5-Nucleotidase (AMP) (NTD7), EC 3.1.3.5
   AMP + H2O => Adenosine + phosphate  (cytoplasm)
   Genes: WP_001939005.1

32. Adenosine Kinase (ADNK1), EC 2.7.1.20, 2.7.1.74
   Adenosine + ATP => ADP + AMP + H+  (cytoplasm)
   Genes: HMPREF1402_RS10200 or WP_001940028.1

33. Purine-Nucleoside Phosphorylase (Adenosine) (PUNP1), EC 2.4.2.1
   Adenosine + phosphate <=> Adenine + alpha-D-Ribose 1-phosphate  (cytoplasm)
   Genes: HMPREF1402_RS04130 or WP_000922971.1 or WP_000187732.1

34. Purine-Nucleoside Phosphorylase (Xanthosine) (PUNP7), EC 2.4.2.-, 2.4.2.1
   phosphate + xanthosine <=> alpha-D-Ribose 1-phosphate + Xanthine  (cytoplasm)
   Genes: HMPREF1402_RS04130 or WP_000187732.1 or WP_000922971.1

35. 5-Nucleotidase (dGMP) (NTD8), EC 3.1.3.5, 3.1.3.89
   dGMP + H2O => Deoxyguanosine + phosphate  (cytoplasm)
   Genes: WP_001939005.1

36. guanosine-3,5-bis(diphosphate) 3-diphosphatase (PPGPPDP), EC 3.1.7.2
   H2O + Guanosine 3,5-bis(diphosphate) => GDP + Diphosphate  (cytoplasm)
   Genes: HMPREF1402_RS07535

37. Ribonucleoside-Diphosphate Reductase (ADP) (RNDR1), EC 1.17.4.1
   ADP + Reduced thioredoxin => dADP + H2O + Oxidized thioredoxin  (cytoplasm)
   Genes: HMPREF1402_RS08300 or HMPREF1402_RS10410

38. adenylate kinase (dATP) (ADK7)
   AMP + dATP <=> ADP + dADP  (cytoplasm)
   Genes: 1159030.3.1547_17.peg

39. guanylate kinase (GMPdATP) (GK2), EC 2.7.4.8
   dATP + GMP <=> dADP + GDP  (cytoplasm)
   Genes: WP_001058031.1 or HMPREF1402_RS04835

40. Nucleoside-Diphosphate Kinase (ATP:dADP) (NDPK8), EC 2.7.4.6
   ATP + dADP <=> ADP + dATP  (cytoplasm)
   Genes: HMPREF1402_RS05445 or WP_001935101.1

41. ATP:AMP Phosphotransferase Ec:2.7.4.11 (r0345)
   ATP + dAMP(2-) <=> ADP + dADP  (cytoplasm)
   Genes: WP_001939728.1 or HMPREF1402_RS08050

42. Ribonucleoside-Diphosphate Reductase (GDP) (RNDR2), EC 1.17.4.1
   GDP + Reduced thioredoxin => dGDP + H2O + Oxidized thioredoxin  (cytoplasm)
   Genes: HMPREF1402_RS08300 or HMPREF1402_RS10410

43. Ribonucleoside-Diphosphate Reductase (UDP) (RNDR4), EC 1.17.4.1
   Reduced thioredoxin + UDP => dUDP + H2O + Oxidized thioredoxin  (cytoplasm)
   Genes: HMPREF1402_RS08300 or HMPREF1402_RS10410

44. Sulfate Adenylyltransferase (SADT), EC 2.7.7.4
   ATP + H+ + sulfate => 5-adenylyl sulfate(2-) + Diphosphate  (cytoplasm)
   Genes: 1159030.3.116_11.peg

45. thymidylate synthase  (Flavin-dependent, NAD) (TMDSf2), EC 2.1.1.148
   dUMP + FADH2 + 5,10-Methylenetetrahydrofolate => dTMP + FAD + 5,6,7,8-Tetrahydrofolate  (cytoplasm)

46. DTMP Kinase (DTMPK), EC 2.7.4.12, 2.7.4.13, 2.7.4.9
   ATP + dTMP => ADP + dTDP  (cytoplasm)
   Genes: HMPREF1402_RS09365 or WP_001939908.1

47. adenylate kinase (dTTP) (ADK10)
   AMP + dTTP <=> ADP + dTDP  (cytoplasm)
   Genes: 1159030.3.1547_17.peg

48. Nucleoside-Diphosphate Kinase (ATP:dTDP) (NDPK4), EC 2.7.4.6
   ATP + dTDP <=> ADP + dTTP  (cytoplasm)
   Genes: HMPREF1402_RS05445 or WP_001935101.1

49. UMP Kinase (UMPK), EC 2.7.4.14, 2.7.4.22, 2.7.4.4
   ATP + UMP <=> ADP + UDP  (cytoplasm)
   Genes: WP_001939728.1 or HMPREF1402_RS08050 or HMPREF1402_RS04835 or WP_001058031.1

50. Adenylosuccinate Synthase (ADSS), EC 6.3.4.4
   L-aspartate + GTP + IMP => N6-(1,2-Dicarboxyethyl)-AMP + GDP + 2 H+ + phosphate  (cytoplasm)
   Genes: 1159030.3.964.peg

51. Guanylate Kinase (GMP:ATP) (GK1), EC 2.7.4.8
   ATP + GMP <=> ADP + GDP  (cytoplasm)
   Genes: WP_001058031.1 or HMPREF1402_RS04835 or WP_001058031.1 or HMPREF1402_RS04835

52. GMP Reductase (GMPR), EC 1.7.1.7
   GMP + 2 H+ + NADPH => IMP + NADP+ + Ammonium  (cytoplasm)
   Genes: 1159030.3.270.peg

53. IMP Dehydrogenase (IMPD), EC 1.1.1.205
   H2O + IMP + NAD+ => H+ + NADH + Xanthosine 5-phosphate  (cytoplasm)
   Genes: 1159030.3.1251_19.peg

54. GMP Synthase (GMPS2), EC 6.3.5.2
   ATP + L-glutamine + H2O + Xanthosine 5-phosphate => AMP + L-glutamate + GMP + 2 H+ + Diphosphate  (cytoplasm)
   Genes: 1159030.3.135_17.peg

55. 5-Nucleotidase (GMP) (NTD9), EC 3.1.3.5
   GMP + H2O => Guanosine + phosphate  (cytoplasm)
   Genes: WP_001939005.1

56. 5-Nucleotidase (XMP) (NTD10), EC 3.1.3.5
   H2O + Xanthosine 5-phosphate => phosphate + xanthosine  (cytoplasm)
   Genes: WP_001939005.1